Flavonoid, isoflavonoid, and polyphenol metabolism in Enterococcus faecalis E1Sol
Subsystem of AGORA2 Enterococcus faecalis E1Sol, a genome-scale metabolic model of Enterococcus faecalis E1Sol, version 2.01. It holds 18 reactions and 17 genes.

1. S-Adenosyl-L-methionine:zymosterol C-methyltransferase (AMZMT)
   S-Adenosyl-L-methionine + zymosterol ⇌ S-Adenosyl-L-homocysteine + Fecosterol + proton  (cytosol)
   Genes: WP_002374843.1 or EFJG_RS17725

2. S-Adenosyl-L-methionine: Cycloartenol Methyltransferase (CARTNLMT)
   S-Adenosyl-L-methionine + Cycloartenol ⇌ 24-Methylenecycloartanol + S-Adenosyl-L-homocysteine + proton  (cytosol)
   Genes: WP_002374843.1 or EFJG_RS17725

3. S-Adenosyl-L-methionine:5,7,4-trihydroxyflavone 4-O-methyltransferase (SMTHFMT)
   S-Adenosyl-L-methionine + Apigenin ⇌ Acacetin + S-Adenosyl-L-homocysteine + proton  (cytosol)
   Genes: EFJG_RS12485 or WP_002389616.1

4. Deoxylimonate A-ring-lactonohydrolase (DOLH)
   Deoxylimonate + Water ⇌ Deoxylimononic acid D-ring-lactone + proton  (cytosol)
   Genes: EFJG_RS12215

5. hydroxycinnamoyl-CoA:anthocyanidin 3,5-diglucoside 5-O-glucoside-6-O-hydroxycinnamoyltransferase (HCCOAHCLT)
   Caffeoyl-CoA + Pelargonidin 3,5-di-beta-D-glucoside ⇌ Coenzyme A + proton + Pelargonidin 3-glucoside 5-caffeoylglucoside  (cytosol)
   Genes: EFJG_RS12010

6. hydroxycinnamoyl-CoA:anthocyanidin 3,5-diglucoside 5-O-glucoside-6-O-hydroxycinnamoyltransferase (HCCOAHCMLT)
   Caffeoyl-CoA + Delphinidin 3,5-diglucoside ⇌ Coenzyme A + Delphinidin 3-glucoside 5-caffoyl-glucoside + proton  (cytosol)
   Genes: EFJG_RS12010

7. hydroxycinnamoyl-CoA:anthocyanidin 3,5-diglucoside 5-O-glucoside-6-O-hydroxycinnamoyltransferase (HCCOAHCT)
   4-coumaroyl-CoA(4-) + Pelargonidin 3,5-di-beta-D-glucoside ⇌ Pelargonidin 3-O-beta-D-glucoside 5-O-(6-coumaroyl-beta-D-glucoside) + Coenzyme A  (cytosol)
   Genes: EFJG_RS12010

8. hydroxycinnamoyl-CoA:anthocyanidin 3,5-diglucoside 5-O-glucoside-6-O-hydroxycinnamoyltransferase (HCLCOAHCT)
   4-coumaroyl-CoA(4-) + Delphinidin 3,5-diglucoside ⇌ Delphinidin 3-O-beta-D-glucoside 5-O-(6-coumaroyl-beta-D-glucoside) + Coenzyme A  (cytosol)
   Genes: EFJG_RS12010

9. hydroxycinnamoyl-CoA:anthocyanidin 3,5-diglucoside 5-O-glucoside-6-O-hydroxycinnamoyltransferase (HCMLCOAHCLT)
   Caffeoyl-CoA + Cyanin ⇌ Cyanidin 3-glucoside 5-caffeoylglucoside + Coenzyme A + proton  (cytosol)
   Genes: EFJG_RS12010

10. hydroxycinnamoyl-CoA:anthocyanidin 3,5-diglucoside 5-O-glucoside-6-O-hydroxycinnamoyltransferase (HCMLCOAHCT)
   4-coumaroyl-CoA(4-) + Cyanin ⇌ Cyanidin 3-O-beta-D-glucoside 5-O-(6-coumaroyl-beta-D-glucoside) + Coenzyme A  (cytosol)
   Genes: EFJG_RS12010

11. 4-Methylumbelliferyl-acetate acylhydrolase (MBFRLAAH)
   4-Methylumbelliferyl acetate + Water ⇌ Acetate + proton + Hymecromone  (cytosol)
   Genes: WP_002372643.1

12. (R)-mandelate:NAD+ 2-oxidoreductase (MNDLTOR)
   Nicotinamide adenine dinucleotide + (R)-Mandelate ⇌ Benzoylformate + proton + Nicotinamide adenine dinucleotide - reduced  (cytosol)
   Genes: EFJG_RS19340 or WP_002375149.1

13. (R)-(+)-Citronellal:NAD+ Oxidoreductase (RCTRNLOR)
   Water + Nicotinamide adenine dinucleotide + (R)-(+)-Citronellal ⇌ Citronellate + 2 proton + Nicotinamide adenine dinucleotide - reduced  (cytosol)
   Genes: WP_002375149.1 or EFJG_RS19340

14. (S)-(-)-Citronellal:NAD+ Oxidoreductase (SCTRNLOR)
   Water + Nicotinamide adenine dinucleotide + (S)-3,7-Dimethyloct-6-enal ⇌ Citronellate + 2 proton + Nicotinamide adenine dinucleotide - reduced  (cytosol)
   Genes: EFJG_RS19340 or WP_002375149.1

15. thiomorpholine-3-carboxylate:NADP+ 5,6-oxidoreductase (TMCOR)
   Nicotinamide adenine dinucleotide phosphate + Thiomorpholine 3-carboxylate ⇌ 3,4-Dehydrothiomorpholine-3-carboxylate + proton + Nicotinamide adenine dinucleotide phosphate - reduced  (cytosol)
   Genes: WP_002375087.1 or WP_002357432.1 or WP_002375085.1

16. thiomorpholine-3-carboxylate:NAD+ 5,6-oxidoreductase (TMRPNCOR)
   Nicotinamide adenine dinucleotide + Thiomorpholine 3-carboxylate ⇌ 3,4-Dehydrothiomorpholine-3-carboxylate + proton + Nicotinamide adenine dinucleotide - reduced  (cytosol)
   Genes: WP_002375085.1 or WP_002357432.1 or WP_002375087.1

17. violaxanthin-neoxanthin isomerase (epoxide-opening) (VXNTHNNI)
   Violaxanthin ⇌ Neoxanthin  (cytosol)
   Genes: WP_002358330.1 or EFJG_RS12445 or WP_002362550.1 or WP_002359138.1 or WP_002374328.1

18. violaxanthin-neoxanthin isomerase (epoxide-opening) (VXTHNNXI)
   9-cis-Neoxanthin ⇌ 9-cis-Violaxanthin  (cytosol)
   Genes: WP_002358330.1 or WP_002362550.1 or EFJG_RS12445 or WP_002359138.1 or WP_002374328.1

Genes: WP_002374843.1, EFJG_RS17725, EFJG_RS12215, EFJG_RS12010, WP_002372643.1, EFJG_RS19340, WP_002375149.1, EFJG_RS12485, WP_002389616.1, WP_002375087.1, WP_002357432.1, WP_002375085.1, WP_002358330.1, EFJG_RS12445, WP_002362550.1, WP_002359138.1, WP_002374328.1